Nostoc-punctiforme (paromita98/RECONSTRUCTION-OF-GENOME-SCALE-METABOLIC-MODEL): retinoate biosynthesis I
Organism: Nostoc punctiforme
3 reactions and 4 genes.

- NAD + Retinol <-> H+ + NADH + Retinal in the cytosol. Retinol:NAD+ oxidoreductase (EC 1.1.1.1), encoded by NC_010628_1_7714506_7713340.
- H2O + NAD + Retinal <-> 2 H+ + NADH + Tretin M in the cytosol. retinal:NAD+ oxidoreductase (EC 1.2.1.36), encoded by NC_010628_1_1438451_1439875 or NC_010628_1_5750486_5749095 or NC_010628_1_6551287_6552795.
- H2O + NAD + 9-cis-Retinal <-> 2 H+ + NADH + 9-cis-Retinoic acid in the cytosol. retinal:NAD+ oxidoreductase (EC 1.2.1.36), encoded by NC_010628_1_1438451_1439875 or NC_010628_1_5750486_5749095 or NC_010628_1_6551287_6552795.